One subsystem of L_lactis_NZ9000 (DriesClose/Validation-PaRMMoSaHN), a genome-scale metabolic model of an organism or community that the file does not name: 3 reactions and 4 genes.

reaction | equation | compartment | EC | gene rule | PMID
O-acetyl-L-homoserine:methanethiol 3-amino-3-carboxypropyltransferase | MTTL + O-Acetyl-L-homoserine => H+ + L-Methionine + Acetate | cytosol | 2.5.1.49 | KDHFCO_00490 or KDHFCO_09215 | -
O-acetyl-L-homoserine:hydrogen sulfide S-(3-amino-3-carboxypropyl)transferase | O-Acetyl-L-homoserine + H2S => Acetate + Homocysteine | cytosol | 2.5.1.49 | KDHFCO_00490 or KDHFCO_09215 | -
O3-acetyl-L-serine:thiosulfate 2-amino-2-carboxyethyltransferase (reducing, L-cysteine-forming) | O-Acetyl-L-serine + H2S2O3 + trdrd => H+ + Acetate + L-Cysteine + Sulfite + trdox | cytosol | 2.5.1.49 | KDHFCO_00490 or KDHFCO_02640 or KDHFCO_09210 or KDHFCO_09215 | -

Subsystem: S-methyl-5-thio-alpha-D-ribose 1-phosphate degradation III